One subsystem of 699037.5.PATRIC.KEGGprot.bhi (csbl/cdifficile_diet_interactions), a genome-scale metabolic model of an organism or community that the file does not name: 4 reactions and 4 genes.
The model file names no subsystems; reactions are grouped by the subsystem or pathway that their identifiers have in BiGG, VMH, KEGG or MetaCyc, so a group may be only a fragment of its pathway.
Gene identifiers with a prefix, such as din:Selin_2041, appear to be sequence matches in KEGG and can belong to other species.

reaction | equation | compartment | EC | gene rule | PMID
phenylacrylic acid decarboxylase | 4-Coumarate + H+ => 4-Vinylphenol + CO2 | cytosol | 4.1.1.- | din:Selin_2041 | -
rxn02415 | Caffeate + H+ => 3,4-Dihydroxystyrene + CO2 | cytosol | 4.1.1.- | din:Selin_2041 | -
Beta-D-Glucosyl-2-Coumarinate Glucohydrolase | beta-D-Glucosyl-2-coumarinate + H2O <=> 2-Coumarinate + beta-D-Glucose | cytosol | 3.2.1.21 | noa:BKM31_32915 or now:GBF35_11770 | -
S-Adenosyl-L-Methionine:Caffeoyl-Coa 3-O-Methyltransferase | 5-Hydroxyferuloyl-CoA + S-Adenosyl-L-methionine <=> Sinapoyl-CoA + S-Adenosyl-homocysteine + H+ | cytosol | 2.1.1.104 | bce:BC4378 | -

Genes: din:Selin_2041, noa:BKM31_32915, now:GBF35_11770, bce:BC4378

Subsystem: Phenylpropanoid biosynthesis